A KEGG organism pathway
Organism: Streptomyces bingchenggensis (Prokaryotes > Bacteria > Actinomycetota > Streptomyces) (part 4 of 11)
Derived from the reference map by orthology, which does not show that the pathway is active here.

## Reaction sequence 41
(1) 3-Methyl-2-oxobutanoic acid + Acetyl-CoA <=> alpha-Isopropylmalate. alpha-Isopropylmalate + CoA <=> Acetyl-CoA + 3-Methyl-2-oxobutanoic acid + H2O (R01213, EC 2.3.3.13). Catalysed by 2-isopropylmalate synthase: SBI_03529, leuA1 (SBI_07175), leuA2 (SBI_07932).
(2) alpha-Isopropylmalate => (2R,3S)-3-Isopropylmalate. alpha-Isopropylmalate <=> 2-Isopropylmaleate + H2O (R03968, EC 4.2.1.33). Catalysed by 3-isopropylmalate/(R)-2-methylmalate dehydratase large subunit: leuC (SBI_03511); 3-isopropylmalate/(R)-2-methylmalate dehydratase small subunit: leuD (SBI_03510). Then: (2R,3S)-3-Isopropylmalate <=> 2-Isopropylmaleate + H2O (R04001, EC 4.2.1.33). Catalysed by 3-isopropylmalate/(R)-2-methylmalate dehydratase large subunit: leuC; 3-isopropylmalate/(R)-2-methylmalate dehydratase small subunit: leuD.
(3) (2R,3S)-3-Isopropylmalate <=> 4-Methyl-2-oxopentanoate. (2R,3S)-3-Isopropylmalate + NAD+ <=> (2S)-2-Isopropyl-3-oxosuccinate + NADH + H+ (R04426, EC 1.1.1.85). Catalysed by 3-isopropylmalate dehydrogenase: SBI_03531. Then: 4-Methyl-2-oxopentanoate + CO2 <=> (2S)-2-Isopropyl-3-oxosuccinate (R01652). Non-enzymatic.

## Reaction sequence 42
(1) D-Glucose 1-phosphate <=> dTDP-glucose. dTTP + D-Glucose 1-phosphate <=> Diphosphate + dTDP-glucose (R02328, EC 2.7.7.24). Catalysed by glucose-1-phosphate thymidylyltransferase: SBI_06864, nanG1 (SBI_08408), SBI_09444.
(2) dTDP-glucose <=> dTDP-4-oxo-6-deoxy-D-glucose. dTDP-glucose <=> dTDP-4-oxo-6-deoxy-D-glucose + H2O (R06513, EC 4.2.1.46). Catalysed by dTDP-glucose 4,6-dehydratase: SBI_06865, nanG2 (SBI_08409), SBI_09445.
(3) dTDP-4-oxo-6-deoxy-D-glucose <=> dTDP-4-dehydro-beta-L-rhamnose (R06514, EC 5.1.3.13). Catalysed by dTDP-4-dehydrorhamnose 3,5-epimerase: SBI_09443, SBI_09561.
(4) dTDP-4-dehydro-beta-L-rhamnose <=> dTDP-L-rhamnose. dTDP-L-rhamnose + NADP+ <=> dTDP-4-dehydro-beta-L-rhamnose + NADPH + H+ (R02777, EC 1.1.1.133). Catalysed by dTDP-4-dehydrorhamnose reductase: SBI_09359, SBI_09447.

## Reaction sequence 43
(1) Octanoyl-[acp] <=> [Lipoyl-carrier protein E2]-N6-octanoyl-L-lysine. Octanoyl-[acp] + Lipoyl-carrier protein E2 <=> [Lipoyl-carrier protein E2]-N6-octanoyl-L-lysine + Acyl-carrier protein (R12427, EC 2.3.1.181). Catalysed by lipoyl(octanoyl) transferase: lipB (SBI_07778).
(2) [Lipoyl-carrier protein E2]-N6-octanoyl-L-lysine <=> Enzyme N6-(dihydrolipoyl)lysine. [Lipoyl-carrier protein E2]-N6-octanoyl-L-lysine + [Fe-S] cluster scaffold protein carrying a [4Fe-4S]2+ cluster + 2 S-Adenosyl-L-methionine + 2 Reduced [2Fe-2S] ferredoxin + 8 H+ <=> Enzyme N6-(dihydrolipoyl)lysine + [Fe-S] cluster scaffold protein + 2 Hydrogen sulfide + 4 Fe2+ + 2 L-Methionine + 2 5'-Deoxyadenosine + 2 Oxidized [2Fe-2S] ferredoxin (R12423, EC 2.8.1.8). Catalysed by lipoyl synthase: lipA (SBI_07777).
(3) From the substrate of step 1: Octanoyl-[acp] <=> [Glycine cleavage system H]-N6-octanoyl-L-lysine. Octanoyl-[acp] + Glycine cleavage system H <=> [Glycine cleavage system H]-N6-octanoyl-L-lysine + Acyl-carrier protein (R12428, EC 2.3.1.181). Catalysed by lipoyl(octanoyl) transferase: lipB.
(4) [Glycine cleavage system H]-N6-octanoyl-L-lysine <=> Dihydrolipoylprotein. [Glycine cleavage system H]-N6-octanoyl-L-lysine + [Fe-S] cluster scaffold protein carrying a [4Fe-4S]2+ cluster + 2 S-Adenosyl-L-methionine + 2 Reduced [2Fe-2S] ferredoxin + 8 H+ <=> Dihydrolipoylprotein + [Fe-S] cluster scaffold protein + 2 Hydrogen sulfide + 4 Fe2+ + 2 L-Methionine + 2 5'-Deoxyadenosine + 2 Oxidized [2Fe-2S] ferredoxin (R12424, EC 2.8.1.8). Catalysed by lipoyl synthase: lipA.

## Reaction sequence 44
(1) L-Ornithine <=> L-Glutamate 5-semialdehyde. L-Ornithine + 2-Oxoglutarate <=> L-Glutamate 5-semialdehyde + L-Glutamate (R00667, EC 2.6.1.13). Catalysed by ornithine--oxo-acid transaminase: SBI_02581, SBI_04733.
(2) L-Glutamate 5-semialdehyde <=> (S)-1-Pyrroline-5-carboxylate. L-Glutamate 5-semialdehyde <=> (S)-1-Pyrroline-5-carboxylate + H2O (R03314). Non-enzymatic.
(3) (S)-1-Pyrroline-5-carboxylate <=> L-Proline. L-Proline + NAD+ <=> (S)-1-Pyrroline-5-carboxylate + NADH + H+ (R01248, EC 1.5.1.2). Catalysed by pyrroline-5-carboxylate reductase: SBI_05995. Alternatively: L-Proline + NADP+ <=> (S)-1-Pyrroline-5-carboxylate + NADPH + H+ (R01251, EC 1.5.1.2). Catalysed by pyrroline-5-carboxylate reductase: SBI_05995.
(4) L-Proline <=> (S)-1-Pyrroline-5-carboxylate. L-Proline + Quinone <=> (S)-1-Pyrroline-5-carboxylate + Hydroquinone (R01253, EC 1.5.5.2). Catalysed by proline dehydrogenase: SBI_00188, SBI_03535.

## Reaction sequence 45
(1) 3-Phospho-D-glycerate <=> 3-Phosphonooxypyruvate. 3-Phospho-D-glycerate + NAD+ <=> 3-Phosphonooxypyruvate + NADH + H+ (R01513, EC 1.1.1.95). Catalysed by D-3-phosphoglycerate dehydrogenase / 2-oxoglutarate reductase: serA (SBI_03554), SBI_03999.
(2) 3-Phosphonooxypyruvate <=> O-Phospho-L-serine. O-Phospho-L-serine + 2-Oxoglutarate <=> 3-Phosphonooxypyruvate + L-Glutamate (R04173, EC 2.6.1.52). Catalysed by phosphoserine aminotransferase: serC (SBI_04890).
(3) O-Phospho-L-serine <=> L-Serine. O-Phospho-L-serine + H2O <=> L-Serine + Orthophosphate (R00582, EC 3.1.3.3). Catalysed by phosphoserine phosphatase: SBI_05339, SBI_08189.

## Reaction sequence 46
(1) Dimethylallyl diphosphate + Isopentenyl diphosphate <=> Geranyl diphosphate. Dimethylallyl diphosphate + Isopentenyl diphosphate <=> Diphosphate + Geranyl diphosphate (R01658, EC 2.5.1.1). Catalysed by geranylgeranyl diphosphate synthase, type I: hopB (SBI_02587), SBI_05208, SBI_09678.
(2) Geranyl diphosphate + Isopentenyl diphosphate <=> trans,trans-Farnesyl diphosphate. Geranyl diphosphate + Isopentenyl diphosphate <=> Diphosphate + trans,trans-Farnesyl diphosphate (R02003, EC 2.5.1.10). Catalysed by geranylgeranyl diphosphate synthase, type I: hopB, SBI_05208, SBI_09678.
(3) trans,trans-Farnesyl diphosphate + Isopentenyl diphosphate <=> Geranylgeranyl diphosphate. trans,trans-Farnesyl diphosphate + Isopentenyl diphosphate <=> Diphosphate + Geranylgeranyl diphosphate (R02061, EC 2.5.1.29). Catalysed by geranylgeranyl diphosphate synthase, type I: hopB, SBI_05208, SBI_09678.

## Reaction sequence 47
(1) L-Arginine <=> L-Ornithine. L-Arginine + H2O <=> L-Ornithine + Urea (R00551, EC 3.5.3.1). Catalysed by arginase: SBI_05957. Alternatively: Reaction R13308 (SBI_07674), as in step 6 of reaction sequence 27.
(2) L-Ornithine <=> Putrescine. L-Ornithine <=> Putrescine + CO2 (R00670, EC 4.1.1.17). Catalysed by ornithine decarboxylase: SBI_00774.

## Reaction sequence 48
(1) L-Glutamate <=> L-Glutamyl 5-phosphate. ATP + L-Glutamate <=> ADP + L-Glutamyl 5-phosphate (R00239, EC 2.7.2.11). Catalysed by glutamate 5-kinase: SBI_07129.
(2) L-Glutamyl 5-phosphate <=> L-Glutamate 5-semialdehyde. L-Glutamate 5-semialdehyde + Orthophosphate + NADP+ <=> L-Glutamyl 5-phosphate + NADPH + H+ (R03313, EC 1.2.1.41). Catalysed by glutamate-5-semialdehyde dehydrogenase: proA (SBI_07131).
(3) L-Glutamate 5-semialdehyde <=> (S)-1-Pyrroline-5-carboxylate. L-Glutamate 5-semialdehyde <=> (S)-1-Pyrroline-5-carboxylate + H2O (R03314). Non-enzymatic.
(4) (S)-1-Pyrroline-5-carboxylate <=> L-Proline. Reaction R01251 (SBI_05995), as in step 3 of reaction sequence 44.

## Reaction sequence 49
(1) Propanoyl-CoA <=> (S)-Methylmalonyl-CoA. ATP + Propanoyl-CoA + HCO3- <=> ADP + Orthophosphate + (S)-Methylmalonyl-CoA (R01859, EC 6.4.1.3). Catalysed by acetyl-CoA/propionyl-CoA/long-chain acyl-CoA carboxylase, biotin carboxylase, biotin carboxyl carrier protein: SBI_04611, SBI_06761; propionyl-CoA/long-chain acyl-CoA carboxylase carboxyl transferase subunit: SBI_04601; acyl-CoA carboxylase epsilon subunit: SBI_04602.
(2) (S)-Methylmalonyl-CoA <=> (R)-Methylmalonyl-CoA. (R)-Methylmalonyl-CoA <=> (S)-Methylmalonyl-CoA (R02765, EC 5.1.99.1). Catalysed by methylmalonyl-CoA/ethylmalonyl-CoA epimerase: SBI_03754.
(3) (R)-Methylmalonyl-CoA <=> Succinyl-CoA (R00833, EC 5.4.99.2). Catalysed by methylmalonyl-CoA mutase: SBI_01774, SBI_01775; methylmalonyl-CoA mutase, N-terminal domain: SBI_04700.

## Reaction sequence 50
(1) Nitrate <=> Nitrite. Nitrite + Acceptor + H2O <=> Nitrate + Reduced acceptor (R00798, EC 1.7.99.-). Catalysed by assimilatory nitrate reductase electron transfer subunit: SBI_07323; nitrate reductase / nitrite oxidoreductase, alpha subunit: narG3 (SBI_07961); nitrate reductase / nitrite oxidoreductase, beta subunit: narH3 (SBI_07962); assimilatory nitrate reductase catalytic subunit: SBI_07352; nitrate reductase gamma subunit: narI3 (SBI_07964). Alternatively: Nitrate + Hydroquinone <=> Nitrite + Quinone + H2O (R09497, EC 1.7.5.1). Catalysed by nitrate reductase / nitrite oxidoreductase, alpha subunit: narG3; nitrate reductase / nitrite oxidoreductase, beta subunit: narH3; nitrate reductase gamma subunit: narI3.
(2) Nitrite <=> Ammonia. Ammonia + 3 NAD+ + 2 H2O <=> Nitrite + 3 NADH + 3 H+ (R00787, EC 1.7.1.15). Catalysed by nitrite reductase (NADH) large subunit: nirB (SBI_07322); nitrite reductase (NADH) small subunit: nirD (SBI_07321).

## Reaction sequence 51
(1) Pyruvate + Thiamin diphosphate => 2-(alpha-Hydroxyethyl)thiamine diphosphate. Pyruvate + Thiamin diphosphate <=> 2-(alpha-Hydroxyethyl)thiamine diphosphate + CO2 (R00014, EC 1.2.4.1, 2.2.1.6). Catalysed by pyruvate dehydrogenase E1 component: aceE (SBI_07474), aceE1 (SBI_07787); acetolactate synthase I/II/III large subunit: ilvB1, ilvB3; acetolactate synthase I/III small subunit: ilvH.
(2) 2-(alpha-Hydroxyethyl)thiamine diphosphate + Enzyme N6-(lipoyl)lysine <=> [Dihydrolipoyllysine-residue acetyltransferase] S-acetyldihydrolipoyllysine + Thiamin diphosphate (R03270, EC 1.2.4.1). Catalysed by pyruvate dehydrogenase E1 component: aceE, aceE1.
(3) [Dihydrolipoyllysine-residue acetyltransferase] S-acetyldihydrolipoyllysine => Acetyl-CoA + Enzyme N6-(dihydrolipoyl)lysine. Acetyl-CoA + Enzyme N6-(dihydrolipoyl)lysine <=> CoA + [Dihydrolipoyllysine-residue acetyltransferase] S-acetyldihydrolipoyllysine (R02569, EC 2.3.1.12). Catalysed by pyruvate dehydrogenase E2 component (dihydrolipoyllysine-residue acetyltransferase): sucB (SBI_07789).
- Alternative to steps 1-3: Pyruvate <=> Acetyl-CoA. Pyruvate + CoA + NAD+ <=> Acetyl-CoA + CO2 + NADH + H+ (R00209, EC 1.2.1.104). Catalysed by pyruvate dehydrogenase E1 component: aceE, aceE1; dihydrolipoyl dehydrogenase: lpdA1, lpdA2, lpdA3; pyruvate dehydrogenase E2 component (dihydrolipoyllysine-residue acetyltransferase): sucB. Alternatively: 2 Reduced ferredoxin + Acetyl-CoA + CO2 + 2 H+ <=> 2 Oxidized ferredoxin + Pyruvate + CoA (R01196, EC 1.2.7.11). Catalysed by 2-oxoglutarate/2-oxoacid ferredoxin oxidoreductase subunit alpha: SBI_06127; 2-oxoglutarate/2-oxoacid ferredoxin oxidoreductase subunit beta: SBI_06126.
(4) Enzyme N6-(dihydrolipoyl)lysine <=> Enzyme N6-(lipoyl)lysine. Reaction R07618 (lpdA1, lpdA2, lpdA3), as in step 6 of reaction sequence 3.

## Reaction sequence 52
(1) Phosphatidate <=> CDP-diacylglycerol. CTP + Phosphatidate <=> Diphosphate + CDP-diacylglycerol (R01799, EC 2.7.7.41). Catalysed by phosphatidate cytidylyltransferase: cdsA (SBI_03447).
(2) CDP-diacylglycerol <=> Phosphatidylserine. CDP-diacylglycerol + L-Serine <=> CMP + Phosphatidylserine (R01800, EC 2.7.8.8). Catalysed by CDP-diacylglycerol---serine O-phosphatidyltransferase: SBI_02841.
(3) Phosphatidylserine <=> Phosphatidylethanolamine. Phosphatidylserine <=> Phosphatidylethanolamine + CO2 (R02055, EC 4.1.1.65). Catalysed by phosphatidylserine decarboxylase: SBI_02840.

## Reaction sequence 53
(1) Acetyl-CoA <=> Acetyl phosphate. Acetyl-CoA + Orthophosphate <=> CoA + Acetyl phosphate (R00230, EC 2.3.1.8). Catalysed by phosphate acetyltransferase: pta (SBI_03732).
(2) Acetyl phosphate <=> Acetate. ATP + Acetate <=> ADP + Acetyl phosphate (R00315, EC 2.7.2.1). Catalysed by acetate kinase: ackA (SBI_03733).

## Reaction sequence 54
(1) 2-Heptyl-4(1H)-quinolone <=> 2-Heptyl-3-hydroxy-quinolone. 2-Heptyl-4(1H)-quinolone + NADH + H+ + Oxygen <=> 2-Heptyl-3-hydroxy-quinolone + NAD+ + H2O (R10467, EC 1.14.13.182). Catalysed by 2-heptyl-3-hydroxy-4(1H)-quinolone synthase: SBI_08687.
(2) 2-Heptyl-3-hydroxy-quinolone <=> N-Octanoylanthranilate. 2-Heptyl-3-hydroxy-quinolone + Oxygen <=> N-Octanoylanthranilate + CO (R13727, EC 1.13.11.-). Catalysed by 2-heptyl-3-hydroxy-4(1H)-quinolone dioxygenase: SBI_08688.
(3) N-Octanoylanthranilate <=> Anthranilate. N-Octanoylanthranilate + H2O <=> Anthranilate + Octanoic acid (R13728, EC 3.5.1.-). Catalysed by N-octanoylanthranilate hydrolase: SBI_08686.

## Reaction sequence 55 (genes listed for only part of it)
(1) Acetyl-CoA <=> Pyruvate. Reaction R01196 (SBI_06127, SBI_06126), as in the alternative to steps 1-3 of reaction sequence 51.
(2) Pyruvate <=> Phosphoenolpyruvate. ATP + Pyruvate + Orthophosphate <=> AMP + Phosphoenolpyruvate + Diphosphate (R00206, EC 2.7.9.1). Catalysed by pyruvate, orthophosphate dikinase: SBI_00077, SBI_07253.
(3) Phosphoenolpyruvate <=> Oxaloacetate. Orthophosphate + Oxaloacetate <=> H2O + Phosphoenolpyruvate + CO2 (R00345, EC 4.1.1.31). Catalysed by phosphoenolpyruvate carboxylase: ppc (SBI_04351).
- Alternative to steps 2-3: Pyruvate <=> Oxaloacetate. ATP + Pyruvate + HCO3- <=> ADP + Orthophosphate + Oxaloacetate (R00344, EC 6.4.1.1). Catalysed by pyruvate carboxylase: SBI_00246.
(4) Oxaloacetate <=> (S)-Malate. Reaction R00342 (SBI_04749), as in step 10 of reaction sequence 3.
(5) (S)-Malate <=> Fumarate. Reaction R01082 (SBI_04166, fumC), as in step 9 of reaction sequence 3.
(6) Fumarate <=> Succinate. Reaction R02164 (SBI_00329, sdhA, SBI_04140, sdhB, SBI_04708, SBI_07040, SBI_04709), as in step 8 of reaction sequence 3.
(7) Succinate <=> Succinyl-CoA. Reaction R00405 (SBI_02712, sucD, sucC), as in step 7 of reaction sequence 3.
(8) Succinyl-CoA <=> 2-Oxoglutarate. Reaction R01197 (SBI_06127, SBI_06126), as in the alternative to steps 4-5 of reaction sequence 3.
(9) 2-Oxoglutarate <=> Isocitrate. Reaction R00267 (SBI_02491), as in step 3 of reaction sequence 3.
(10) Isocitrate <=> cis-Aconitate. Reaction R01900 (SBI_03189), as in step 2 of reaction sequence 3.
(11) cis-Aconitate <=> Citrate. Reaction R01325 (SBI_03189), as in step 2 of reaction sequence 3.
(12) Citrate <=> (3S)-Citryl-CoA. Reaction R01322. No gene is listed for this step.
(13) (3S)-Citryl-CoA <=> Oxaloacetate + Acetyl-CoA. Reaction R00354. No gene is listed for this step.

## Reaction sequence 56 (genes listed for only part of it)
(1) Uroporphyrinogen III <=> Precorrin 2. Reaction R03194 (SBI_02447, hemD), as in step 6 of reaction sequence 18.
(2) Precorrin 2 <=> Sirohydrochlorin. Reaction R03947 (SBI_02447), as in step 7 of reaction sequence 18.
(3) Sirohydrochlorin <=> Cobalt-sirohydrochlorin. Sirohydrochlorin + Cobalt ion <=> Cobalt-sirohydrochlorin + 2 H+ (R05807, EC 4.99.1.3). Catalysed by sirohydrochlorin cobaltochelatase: SBI_08139.
(4) Cobalt-sirohydrochlorin <=> Cobalt-factor III. Cobalt-sirohydrochlorin + S-Adenosyl-L-methionine <=> Cobalt-factor III + S-Adenosyl-L-homocysteine (R05808, EC 2.1.1.151). Catalysed by precorrin-2 C20-methyltransferase / precorrin-3B C17-methyltransferase: SBI_01767.
(5) Cobalt-factor III <=> Cobalt-precorrin 4. Reaction R11580. No gene is listed for this step.
(6) Cobalt-precorrin 4 <=> Cobalt-precorrin 5A. Cobalt-precorrin 4 + S-Adenosyl-L-methionine <=> Cobalt-precorrin 5A + S-Adenosyl-L-homocysteine (R05810, EC 2.1.1.271). Catalysed by precorrin-4/cobalt-precorrin-4 C11-methyltransferase: SBI_01770.
(7) Cobalt-precorrin 5A <=> Cobalt-precorrin 5B. Cobalt-precorrin 5A + H2O <=> Cobalt-precorrin 5B + Acetaldehyde (R07772, EC 3.7.1.12). Catalysed by cobalt-precorrin 5A hydrolase: cobJ (SBI_08140).
(8) Cobalt-precorrin 5B <=> Cobalt-precorrin 6. Cobalt-precorrin 5B + S-Adenosyl-L-methionine <=> Cobalt-precorrin 6 + S-Adenosyl-L-homocysteine (R07773, EC 2.1.1.195). Catalysed by cobalt-precorrin-5B (C1)-methyltransferase: cbiD (SBI_01769).
(9) Cobalt-precorrin 6 <=> Cobalt-dihydro-precorrin 6. Cobalt-precorrin 6 + NADH + H+ <=> Cobalt-dihydro-precorrin 6 + NAD+ (R05812, EC 1.3.1.106). Catalysed by precorrin-6A/cobalt-precorrin-6A reductase: SBI_01768.
(10) Cobalt-dihydro-precorrin 6 <=> Cobalt-precorrin 7. Cobalt-dihydro-precorrin 6 + S-Adenosyl-L-methionine <=> Cobalt-precorrin 7 + S-Adenosyl-L-homocysteine + CO2 (R07774, EC 2.1.1.196). Catalysed by precorrin-6B C5,15-methyltransferase / cobalt-precorrin-6B C5,C15-methyltransferase: SBI_01771, SBI_02450.
(11) Cobalt-precorrin 7 <=> Cobalt-precorrin 8. Cobalt-precorrin 7 + S-Adenosyl-L-methionine <=> Cobalt-precorrin 8 + S-Adenosyl-L-homocysteine (R07775, EC 2.1.1.289). Catalysed by precorrin-6B C5,15-methyltransferase / cobalt-precorrin-6B C5,C15-methyltransferase: SBI_01771, SBI_02450.
(12) Cobalt-precorrin 8 <=> Cobyrinate (R05814, EC 5.4.99.60). Catalysed by precorrin-8X/cobalt-precorrin-8 methylmutase: cobH (SBI_01766).
(13) Cobyrinate <=> Cob(II)yrinate a,c diamide. Cobyrinate + 2 L-Glutamine + 2 ATP + 2 H2O <=> Cob(II)yrinate a,c diamide + 2 L-Glutamate + 2 ADP + 2 Orthophosphate (R05815, EC 6.3.5.11). Catalysed by cobyrinic acid a,c-diamide synthase: cobB (SBI_08141).

## Reaction sequence 57 (genes listed for only part of it)
(1) GTP <=> Formamidopyrimidine nucleoside triphosphate. GTP + H2O <=> Formamidopyrimidine nucleoside triphosphate (R00428, EC 3.5.4.16). Catalysed by GTP cyclohydrolase IA: SBI_01835, folE (SBI_05922).
(2) Formamidopyrimidine nucleoside triphosphate <=> 2,5-Diaminopyrimidine nucleoside triphosphate. Formamidopyrimidine nucleoside triphosphate + H2O <=> 2,5-Diaminopyrimidine nucleoside triphosphate + Formate (R05046, EC 3.5.4.16). Catalysed by GTP cyclohydrolase IA: SBI_01835, folE.
(3) 2,5-Diaminopyrimidine nucleoside triphosphate <=> 2,5-Diamino-6-(5'-triphosphoryl-3',4'-trihydroxy-2'-oxopentyl)-amino-4-oxopyrimidine (R05048, EC 3.5.4.16). Catalysed by GTP cyclohydrolase IA: SBI_01835, folE.
(4) 2,5-Diamino-6-(5'-triphosphoryl-3',4'-trihydroxy-2'-oxopentyl)-amino-4-oxopyrimidine <=> 7,8-Dihydroneopterin 3'-triphosphate. 7,8-Dihydroneopterin 3'-triphosphate + H2O <=> 2,5-Diamino-6-(5'-triphosphoryl-3',4'-trihydroxy-2'-oxopentyl)-amino-4-oxopyrimidine (R04639, EC 3.5.4.16). Catalysed by GTP cyclohydrolase IA: SBI_01835, folE.
(5) 7,8-Dihydroneopterin 3'-triphosphate <=> Dihydroneopterin phosphate. Reaction R04638. No gene is listed for this step.
(6) Dihydroneopterin phosphate <=> 7,8-Dihydroneopterin. Reaction R04621. No gene is listed for this step.
- Alternative to steps 5-6: 7,8-Dihydroneopterin 3'-triphosphate <=> 7,8-Dihydroneopterin. 7,8-Dihydroneopterin 3'-triphosphate + 3 H2O <=> 7,8-Dihydroneopterin + 3 Orthophosphate (R04620, EC 3.1.3.1). Catalysed by alkaline phosphatase D: SBI_07659, SBI_08831, SBI_09115.
(7) 7,8-Dihydroneopterin <=> 6-(Hydroxymethyl)-7,8-dihydropterin. 7,8-Dihydroneopterin <=> Glycolaldehyde + 6-(Hydroxymethyl)-7,8-dihydropterin (R03504, EC 4.1.2.25). Catalysed by 7,8-dihydroneopterin aldolase/epimerase/oxygenase: folX (SBI_05925).
(8) 6-(Hydroxymethyl)-7,8-dihydropterin <=> 6-Hydroxymethyl-7,8-dihydropterin diphosphate. ATP + 6-(Hydroxymethyl)-7,8-dihydropterin <=> AMP + 6-Hydroxymethyl-7,8-dihydropterin diphosphate (R03503, EC 2.7.6.3). Catalysed by 2-amino-4-hydroxy-6-hydroxymethyldihydropteridine diphosphokinase: folK (SBI_05924).
(9) From the product of step 7: 6-(Hydroxymethyl)-7,8-dihydropterin <=> Dihydropteroate. 6-(Hydroxymethyl)-7,8-dihydropterin + 4-Aminobenzoate <=> Dihydropteroate + H2O (R03066, EC 2.5.1.15). Catalysed by dihydropteroate synthase: folP1 (SBI_04088), folP2 (SBI_05927).
(10) From the product of step 8: 6-Hydroxymethyl-7,8-dihydropterin diphosphate <=> Dihydropteroate. 6-Hydroxymethyl-7,8-dihydropterin diphosphate + 4-Aminobenzoate <=> Diphosphate + Dihydropteroate (R03067, EC 2.5.1.15). Catalysed by dihydropteroate synthase: folP1, folP2.
(11) Dihydropteroate <=> Dihydrofolate. ATP + Dihydropteroate + L-Glutamate <=> ADP + Orthophosphate + Dihydrofolate (R02237, EC 6.3.2.12, 6.3.2.17). Catalysed by dihydrofolate synthase / folylpolyglutamate synthase: fpgS (SBI_07113).
(12) Dihydrofolate <=> Tetrahydrofolate. Reaction R00936 or R00939. No gene is listed for this step.

## Reaction sequence 58 (genes listed for only part of it)
(1) Uroporphyrinogen III <=> Precorrin 2. Reaction R03194 (SBI_02447, hemD), as in step 6 of reaction sequence 18.
(2) Precorrin 2 <=> Precorrin 3A. S-Adenosyl-L-methionine + Precorrin 2 <=> S-Adenosyl-L-homocysteine + Precorrin 3A + H+ (R03948, EC 2.1.1.130). Catalysed by precorrin-2 C20-methyltransferase / precorrin-3B C17-methyltransferase: SBI_01767.
(3) Precorrin 3A <=> Precorrin 3B. Precorrin 3A + Oxygen + NADH + H+ <=> Precorrin 3B + NAD+ + H2O (R05217, EC 1.14.13.83). Catalysed by precorrin-3B synthase: SBI_01765.
(4) Precorrin 3B <=> Precorrin 4. S-Adenosyl-L-methionine + Precorrin 3B <=> S-Adenosyl-L-homocysteine + Precorrin 4 (R05180, EC 2.1.1.131). Catalysed by precorrin-2 C20-methyltransferase / precorrin-3B C17-methyltransferase: SBI_01767.
(5) Precorrin 4 <=> Precorrin 5. S-Adenosyl-L-methionine + Precorrin 4 <=> S-Adenosyl-L-homocysteine + Precorrin 5 (R05181, EC 2.1.1.133). Catalysed by precorrin-4/cobalt-precorrin-4 C11-methyltransferase: SBI_01770.
(6) Precorrin 5 <=> Precorrin 6X. Reaction R05219. No gene is listed for this step.
(7) Precorrin 6X <=> Precorrin 6Y. Precorrin 6Y + NADP+ <=> Precorrin 6X + NADPH + H+ (R05150, EC 1.3.1.54). Catalysed by precorrin-6A/cobalt-precorrin-6A reductase: SBI_01768.
(8) Precorrin 6Y <=> Precorrin 8X. 2 S-Adenosyl-L-methionine + Precorrin 6Y <=> 2 S-Adenosyl-L-homocysteine + Precorrin 8X + CO2 (R05149, EC 2.1.1.132). Catalysed by precorrin-6B C5,15-methyltransferase / cobalt-precorrin-6B C5,C15-methyltransferase: SBI_01771, SBI_02450.
(9) Precorrin 8X <=> Hydrogenobyrinate (R05177, EC 5.4.99.61). Catalysed by precorrin-8X/cobalt-precorrin-8 methylmutase: cobH.
(10) Hydrogenobyrinate <=> Hydrogenobyrinate a,c diamide. Hydrogenobyrinate + 2 L-Glutamine + 2 ATP + 2 H2O <=> Hydrogenobyrinate a,c diamide + 2 Orthophosphate + 2 L-Glutamate + 2 ADP (R05224, EC 6.3.5.9). Catalysed by cobyrinic acid a,c-diamide synthase: cobB.
(11) Hydrogenobyrinate a,c diamide <=> Cob(II)yrinate a,c diamide. Hydrogenobyrinate a,c diamide + Cobalt ion + ATP + H2O <=> Cob(II)yrinate a,c diamide + Orthophosphate + ADP + H+ (R05227, EC 6.6.1.2). Catalysed by cobaltochelatase CobN: cobN (SBI_01764).

## Reaction sequence 59 (genes listed for only part of it)
(1) L-Aspartate <=> 4-Phospho-L-aspartate. Reaction R00480 (SBI_05123), as in step 1 of reaction sequence 10.
(2) 4-Phospho-L-aspartate <=> L-Aspartate 4-semialdehyde. Reaction R02291 (SBI_05122, SBI_07086), as in step 2 of reaction sequence 10.
(3) L-Aspartate 4-semialdehyde <=> L-Homoserine. Reaction R01773 (thrA, SBI_04777, SBI_05077), as in step 3 of reaction sequence 23. Alternatively: Reaction R01775 (thrA, SBI_04777, SBI_05077), as in step 3 of reaction sequence 23.
(4) L-Homoserine <=> O-Succinyl-L-homoserine. Reaction R01777. No gene is listed for this step.
(5) O-Succinyl-L-homoserine <=> L-Cystathionine. O-Succinyl-L-homoserine + L-Cysteine <=> L-Cystathionine + Succinate (R03260, EC 2.5.1.48). Catalysed by cystathionine gamma-synthase: SBI_04277.
(6) From the product of step 3: L-Homoserine <=> O-Phospho-L-homoserine. Reaction R01771 (thrB), as in step 4 of reaction sequence 23.
(7) O-Phospho-L-homoserine <=> L-Cystathionine. Reaction R13363. No gene is listed for this step.
(8) L-Cystathionine <=> L-Homocysteine. L-Cystathionine + H2O <=> L-Homocysteine + Ammonia + Pyruvate (R01286, EC 4.4.1.13). Catalysed by cysteine-S-conjugate beta-lyase: SBI_00446, SBI_06888.
(9) L-Homocysteine <=> L-Methionine. 5-Methyltetrahydrofolate + L-Homocysteine <=> Tetrahydrofolate + L-Methionine (R00946, EC 2.1.1.13). Catalysed by 5-methyltetrahydrofolate--homocysteine methyltransferase: SBI_08468. Alternatively: 5-Methyltetrahydropteroyltri-L-glutamate + L-Homocysteine <=> Tetrahydropteroyltri-L-glutamate + L-Methionine (R04405, EC 2.1.1.14). Catalysed by 5-methyltetrahydropteroyltriglutamate--homocysteine methyltransferase: SBI_01266.

## Reaction sequence 60 (genes listed for only part of it)
(1) Catechol <=> 2-Hydroxymuconate semialdehyde. Reaction R00816. No gene is listed for this step.
(2) 2-Hydroxymuconate semialdehyde <=> 2-Hydroxymuconate. 2-Hydroxymuconate semialdehyde + NAD+ + H2O <=> 2-Hydroxymuconate + NADH + H+ (R02762, EC 1.2.1.85). Catalysed by aminomuconate-semialdehyde/2-hydroxymuconate-6-semialdehyde dehydrogenase: SBI_01538.
(3) 2-Hydroxymuconate <=> gamma-Oxalocrotonate (R03966, EC 5.3.2.6). Catalysed by 4-oxalocrotonate tautomerase: SBI_01537, SBI_09145.
(4) gamma-Oxalocrotonate <=> 2-Hydroxy-2,4-pentadienoate. gamma-Oxalocrotonate <=> 2-Hydroxy-2,4-pentadienoate + CO2 (R02602, EC 4.1.1.77). Catalysed by 2-oxo-3-hexenedioate decarboxylase: SBI_01536.
(5) 2-Hydroxy-2,4-pentadienoate <=> 4-Hydroxy-2-oxopentanoate. 2-Hydroxy-2,4-pentadienoate + H2O <=> 4-Hydroxy-2-oxopentanoate (R02601, EC 4.2.1.80). Catalysed by 2-keto-4-pentenoate hydratase: SBI_01533.
(6) 4-Hydroxy-2-oxopentanoate <=> Pyruvate + Acetaldehyde. Acetaldehyde + Pyruvate <=> 4-Hydroxy-2-oxopentanoate (R00750, EC 4.1.3.39). Catalysed by 4-hydroxy 2-oxovalerate aldolase: SBI_01535, SBI_09086.
(7) Acetaldehyde <=> Acetyl-CoA. Acetaldehyde + CoA + NAD+ <=> Acetyl-CoA + NADH + H+ (R00228, EC 1.2.1.10). Catalysed by acetaldehyde dehydrogenase: SBI_01534, SBI_09085.
(8) New starting compound: 4-Methylcatechol <=> 2-Hydroxy-5-methyl-cis,cis-muconic semialdehyde. Reaction R05295. No gene is listed for this step.
(9) 2-Hydroxy-5-methyl-cis,cis-muconic semialdehyde <=> 2-Hydroxy-5-methyl-cis,cis-muconate. 2-Hydroxy-5-methyl-cis,cis-muconic semialdehyde + NAD+ + H2O <=> 2-Hydroxy-5-methyl-cis,cis-muconate + NADH + H+ (R05353, EC 1.2.1.85). Catalysed by aminomuconate-semialdehyde/2-hydroxymuconate-6-semialdehyde dehydrogenase: SBI_01538.
(10) 2-Hydroxy-5-methyl-cis,cis-muconate <=> 2-Oxo-5-methyl-cis-muconate (R05389, EC 5.3.2.6). Catalysed by 4-oxalocrotonate tautomerase: SBI_01537, SBI_09145.
(11) 2-Oxo-5-methyl-cis-muconate <=> 2-Hydroxy-cis-hex-2,4-dienoate. 2-Oxo-5-methyl-cis-muconate <=> 2-Hydroxy-cis-hex-2,4-dienoate + CO2 (R05374, EC 4.1.1.77). Catalysed by 2-oxo-3-hexenedioate decarboxylase: SBI_01536.
(12) 2-Hydroxy-cis-hex-2,4-dienoate <=> 4-Hydroxy-2-oxohexanoic acid. Reaction R05864. No gene is listed for this step.
(13) 4-Hydroxy-2-oxohexanoic acid <=> Pyruvate + Propanal. Reaction R05298. No gene is listed for this step.
(14) Propanal <=> Propanoyl-CoA. Reaction R09097. No gene is listed for this step.

## Reaction sequence 61 (genes listed for only part of it)
(1) L-Lysine <=> 5-Aminopentanamide. L-Lysine + Oxygen <=> 5-Aminopentanamide + CO2 + H2O (R00449, EC 1.13.12.2). Catalysed by lysine 2-monooxygenase: SBI_00391, SBI_02339.
(2) 5-Aminopentanamide <=> 5-Aminopentanoate. 5-Aminopentanamide + H2O <=> 5-Aminopentanoate + Ammonia (R02273, EC 3.5.1.30). Catalysed by 5-aminopentanamidase: SBI_02340.
(3) 5-Aminopentanoate <=> 5-Oxopentanoate. 5-Aminopentanoate + 2-Oxoglutarate <=> 5-Oxopentanoate + L-Glutamate (R02274, EC 2.6.1.48). Catalysed by 4-aminobutyrate aminotransferase / (S)-3-amino-2-methylpropionate transaminase / 5-aminovalerate transaminase: SBI_03429.
(4) 5-Oxopentanoate <=> Glutarate. 5-Oxopentanoate + NAD+ + H2O <=> Glutarate + NADH + H+ (R02401, EC 1.2.1.20). Catalysed by succinate-semialdehyde dehydrogenase / glutarate-semialdehyde dehydrogenase: SBI_00393, SBI_00432, gabD2.
(5) Glutarate + 2-Oxoglutarate <=> (S)-2-Hydroxyglutarate + Succinate. Reaction R12216. No gene is listed for this step.
(6) (S)-2-Hydroxyglutarate <=> 2-Oxoglutarate. (S)-2-Hydroxyglutarate + Quinone <=> 2-Oxoglutarate + Hydroquinone (R12217, EC 1.1.5.13). Catalysed by (S)-2-hydroxyglutarate dehydrogenase: SBI_05775.

This pathway is Metabolic pathways - Streptomyces bingchenggensis.
KEGG pathway sbh01100
